Tryptophan metabolism in Helicobacter pylori Sat464
Subsystem of AGORA2 Helicobacter pylori Sat464, a genome-scale metabolic model of Helicobacter pylori Sat464, version 2.01. It holds 13 reactions and 20 genes.
Reactions are grouped by the subsystem they have in other AGORA2 strains.

reaction | equation | compartment | EC | gene rule | PMID
Acetyl Coenzyme A C-Acetyltransferase | 2 Acetyl-CoA ⇌ Acetoacetyl-CoA + CoA | cytoplasm | 2.3.1.9 | HPSAT_RS03280 or WP_001006895.1 or HPSAT_RS03280 | -
2-Aminomuconate Reductase | 2-aminomuconate(2-) + H2O + H+ + NADPH → 2-oxoadipate(2-) + NADP+ + Ammonium | cytoplasm | 1.5.1.- | WP_001169357.1 | -
anthranilate synthase | chorismate + L-glutamine → anthranilate + L-glutamate + H+ + Pyruvate | cytoplasm | 4.1.3.27 | 794851.3.1239_2.peg or 794851.3.1240_1.peg | -
anthranilate phosphoribosyltransferase | anthranilate + 5-Phospho-alpha-D-ribose 1-diphosphate → Diphosphate + N-(5-Phospho-D-ribosyl)anthranilate | cytoplasm | 2.4.2.18 | 794851.3.1238_5.peg | -
phosphoribosylanthranilate isomerase | N-(5-Phospho-D-ribosyl)anthranilate ⇌ 1-(2-Carboxyphenylamino)-1-deoxy-D-ribulose 5-phosphate | cytoplasm | 5.3.1.24 | 794851.3.1237_9_6.peg | -
indole-3-glycerol-phosphate synthase | 1-(2-Carboxyphenylamino)-1-deoxy-D-ribulose 5-phosphate + H+ → C-(3-Indolyl)-glycerol 3-phosphate + CO2 + H2O | cytoplasm | 4.1.1.48 | 794851.3.1237_9_6.peg | -
tryptophan synthase (indoleglycerol phosphate) | C-(3-Indolyl)-glycerol 3-phosphate + L-serine → Glyceraldehyde 3-phosphate + H2O + L-tryptophan | cytoplasm | 4.2.1.20 | 794851.3.1235_10.peg or 794851.3.1236_11.peg | -
(1S,2R)-1-C-(indol-3-yl)glycerol 3-phosphate | C-(3-Indolyl)-glycerol 3-phosphate ⇌ Glyceraldehyde 3-phosphate + Indole | cytoplasm | 4.2.1.20 | (HPSAT_RS06030 and HPSAT_RS06035) or HPSAT_RS00780 | -
tryptophan synthase (indole) | Indole + L-serine → H2O + L-tryptophan | cytoplasm | 4.2.1.122, 4.2.1.20 | (HPSAT_RS06030 and HPSAT_RS06035) or HPSAT_RS00780 | -
anthranilate synthase 2 | chorismate + Ammonium → anthranilate + H2O + H+ + Pyruvate | cytoplasm | 4.1.3.27 | HPSAT_RS06055 and HPSAT_RS06050 | -
5-(2-Formylethyl)-4,6-dihydroxypicolinate: NADP+ Oxidoreductase | 5-(beta-Formylethyl)-4,6-dihydroxypicolinate + H2O + NADP+ ⇌ 5-(beta-Carboxyethyl)-4,6-dihydroxypicolinate + 2 H+ + NADPH | cytoplasm | - | WP_000860920.1 or HPSAT_RS05570 | -
5-(2-Formylethyl)-4,6-dihydroxypicolinate: NAD+ Oxidoreductase | 5-(beta-Formylethyl)-4,6-dihydroxypicolinate + H2O + NAD+ ⇌ 5-(beta-Carboxyethyl)-4,6-dihydroxypicolinate + 2 H+ + NADH | cytoplasm | - | HPSAT_RS05570 or WP_000860920.1 | -
Catalase | 2 3-hydroxyanthranilate + 4 O2 → Cinnavalininate + 2 Hydrogen peroxide + 4 H+ + 2 superoxide | cytoplasm | 1.11.1.6 | HPSAT_RS02315 or WP_000724187.1 or WP_000247326.1 or HPSAT_RS02280 | -

Genes: HPSAT_RS03280, WP_001006895.1, WP_001169357.1, 794851.3.1238_5.peg, 794851.3.1239_2.peg, 794851.3.1240_1.peg, HPSAT_RS06055, HPSAT_RS06050, WP_000860920.1, HPSAT_RS05570, HPSAT_RS02315, WP_000724187.1, WP_000247326.1, HPSAT_RS02280, 794851.3.1237_9_6.peg, 794851.3.1235_10.peg, 794851.3.1236_11.peg, HPSAT_RS06030, HPSAT_RS06035, HPSAT_RS00780